One subsystem of SRR22360833_bin.13 (ParkinsonLab/Chicken_microbiome), a genome-scale metabolic model of an organism or community that the file does not name: 3 reactions and 1 gene.

- 2-Oxoglutarate + L-Tryptophan <=> L-Glutamate + Indolepyruvate in the cytosol. L-Tryptophan:2-oxoglutarate aminotransferase (EC 2.6.1.1, 2.6.1.57, 2.6.1.27), encoded by k141_125205_2488_1349.
- 2-Oxoglutarate + L-Phenylalanine <=> L-Glutamate + Phenylpyruvate in the cytosol. L-Phenylalanine:2-oxoglutarate aminotransferase (EC 2.6.1.1, 2.6.1.57, 2.6.1.27), encoded by k141_125205_2488_1349.
- 2-Oxoglutarate + 5-Hydroxy-L-tryptophan <=> L-Glutamate + 5-Hydroxyindolepyruvate in the cytosol. 5-Hydroxy-L-tryptophan:2-oxoglutarate aminotransferase (EC 2.6.1.1, 2.6.1.57, 2.6.1.27), encoded by k141_125205_2488_1349.

Subsystem: L-phenylalanine biosynthesis I